Pentose and glucuronate interconversions in Levilactobacillus senmaizukei DSM 21775 = NBRC 103853
Subsystem of Lactobacillus senmaizukei DSM 21775 = NBRC 103853 (Tjmoutinho/Lactobacillus), a genome-scale metabolic model of Levilactobacillus senmaizukei DSM 21775 = NBRC 103853. It holds 7 reactions and 12 genes.
The model file names no subsystems; reactions are grouped by the subsystem or pathway that their identifiers have in BiGG, VMH, KEGG or MetaCyc, so a group may be only a fragment of its pathway.

1. ATP:D-ribulose 5-phosphotransferase (rxn01114_c), EC 2.7.1.16, 2.7.1.47
   ATP + D-Ribulose <-> ADP + H+ + D-Ribulose5-phosphate  (cytosol)
   Genes: 1423803_._4_._peg_._234

2. D-xylose aldose-ketose-isomerase (rxn01044_c), EC 5.3.1.5
   Xylose <-> D-Lyxulose  (cytosol)
   Genes: 1423803_._4_._peg_._277 or 1423803_._4_._peg_._1355

3. ATP:D-xylulose 5-phosphotransferase (rxn01199_c), EC 2.7.1.17
   ATP + D-Lyxulose <-> ADP + H+ + D-Xylulose5-phosphate  (cytosol)
   Genes: 1423803_._4_._peg_._276

4. UTP:alpha-D-glucose-1-phosphate uridylyltransferase (rxn00213_c), EC 2.7.7.9
   UTP + Glucose-1-phosphate <-> PPi + UDP-glucose  (cytosol)
   Genes: 1423803_._4_._peg_._743

5. L-ribulose-5-phosphate 3-epimerase (rxn02321_c), EC 5.-.-.-, 5.1.3.1, 5.1.3.22
   L-ribulose-5-phosphate <-> L-Xylulose 5-phosphate  (cytosol)
   Genes: 1423803_._4_._peg_._1070 or 1423803_._4_._peg_._43

6. L-Arabitol:NADP+ 1-oxidoreductase (rxn01291_c), EC 1.1.1.21
   NADP + L-Lyxitol <-> NADPH + H+ + L-Arabinose  (cytosol)
   Genes: 1423803_._4_._peg_._1284 or 1423803_._4_._peg_._1656 or 1423803_._4_._peg_._262 or 1423803_._4_._peg_._669

7. L-xylulose 1-phosphate glycolaldehyde-lyase (glycerone-phosphate-forming) (rxn01308_c), EC 4.1.2.19
   L-Xylulose 1-phosphate <-> Glycerone-phosphate + Glycolaldehyde  (cytosol)
   Genes: 1423803_._4_._peg_._1262

Genes: 1423803_._4_._peg_._276, 1423803_._4_._peg_._234, 1423803_._4_._peg_._277, 1423803_._4_._peg_._1355, 1423803_._4_._peg_._743, 1423803_._4_._peg_._1070, 1423803_._4_._peg_._43, 1423803_._4_._peg_._1284, 1423803_._4_._peg_._1656, 1423803_._4_._peg_._262, 1423803_._4_._peg_._669, 1423803_._4_._peg_._1262